Transport, extracellular in an organism or community that the file does not name (part 9 of 12)
Subsystem of iCHO3K_cho_generic_unblocked (LewisLabUCSD/iCHO3K), a genome-scale metabolic model of an organism or community that the file does not name. It holds 1784 reactions and 316 genes.
The model file names no subsystems; reactions are grouped by the subsystem or pathway that their identifiers have in BiGG, VMH, KEGG or MetaCyc, so a group may be only a fragment of its pathway.

1109. Lithocholic acid 3-sulfate ABC bile acid transporter (LCA3Sabc)
   atp c10h12n5o13p3 [cytosol] + h2o [cytosol] + lithocholic acid 3-sulfate [cytosol] -> adp c10h12n5o10p2 [cytosol] + H+ [cytosol] + lithocholic acid 3-sulfate [extracellular space] + phosphate [cytosol]
   Genes: 100767558 or 100766754 or 100689220 or 100761503

1110. Isocholic acid ABC bile acid transporter (ISOCHOLabc)
   atp c10h12n5o13p3 [cytosol] + h2o [cytosol] + isochenodeoxycholic acid; 3beta,7alpha,12alpha-trihydroxy-5beta-cholanic acid [cytosol] -> adp c10h12n5o10p2 [cytosol] + H+ [cytosol] + isochenodeoxycholic acid; 3beta,7alpha,12alpha-trihydroxy-5beta-cholanic acid [extracellular space] + phosphate [cytosol]
   Genes: 100767558 or 100762480 or 100689220 or 100766754

1111. Isocholic acid transport via sodium cotransport (ISOCHOLt2)
   isochenodeoxycholic acid; 3beta,7alpha,12alpha-trihydroxy-5beta-cholanic acid [extracellular space] + 2 sodium [extracellular space] -> isochenodeoxycholic acid; 3beta,7alpha,12alpha-trihydroxy-5beta-cholanic acid [cytosol] + 2 sodium [cytosol]
   Genes: 100756998 or 100689396

1112. Isochenodeoxycholic acid ABC bile acid transporter (ICDCHOLabc)
   atp c10h12n5o13p3 [cytosol] + h2o [cytosol] + isochenodeoxycholic acid; 3beta,7alpha-dihydroxy-5beta-cholanic acid [cytosol] -> adp c10h12n5o10p2 [cytosol] + H+ [cytosol] + isochenodeoxycholic acid; 3beta,7alpha-dihydroxy-5beta-cholanic acid [extracellular space] + phosphate [cytosol]
   Genes: 100767558 or 100762480 or 100689220 or 100766754

1113. Isochenodeoxycholic acid transport via sodium cotransport (ICDCHOLt2)
   isochenodeoxycholic acid; 3beta,7alpha-dihydroxy-5beta-cholanic acid [extracellular space] + 2 sodium [extracellular space] -> isochenodeoxycholic acid; 3beta,7alpha-dihydroxy-5beta-cholanic acid [cytosol] + 2 sodium [cytosol]
   Genes: 100756998 or 100689396

1114. hyocholic acid ABC bile acid transporter (HYOCHOLabc)
   atp c10h12n5o13p3 [cytosol] + h2o [cytosol] + hyocholic acid; gamma-muricholate [cytosol] -> adp c10h12n5o10p2 [cytosol] + H+ [cytosol] + hyocholic acid; gamma-muricholate [extracellular space] + phosphate [cytosol]
   Genes: 100767558 or 100762480 or 100767558 or 100767558 or 100689220

1115. hyocholic acid transport via sodium cotransport (HYOCHOLt2)
   hyocholic acid; gamma-muricholate [extracellular space] + 2 sodium [extracellular space] -> hyocholic acid; gamma-muricholate [cytosol] + 2 sodium [cytosol]
   Genes: 100756998 or 100689396

1116. Bile salt transport (hyocholic acid) (HYOCHOLtr)
   hyocholic acid; gamma-muricholate [cytosol] <-> hyocholic acid; gamma-muricholate [endoplasmic reticulum]

1117. oxalate transport via bicarbonate countertransport (OXAHCOtex)
   2 bicarbonate [cytosol] + oxalate [extracellular space] -> 2 bicarbonate [extracellular space] + oxalate [cytosol]
   Genes: 103159861 or 100757051 or 100760402 or 100767475 or 100762932

1118. chloride transport via oxalate countertransport (2:1) (CLOXAtex2)
   2 chloride [extracellular space] + oxalate [cytosol] -> 2 chloride [cytosol] + oxalate [extracellular space]
   Genes: 100760402

1119. sulfate transport via oxalate countertransport (2:1) (SO4OXAtex2)
   oxalate [cytosol] + 2 sulfate [extracellular space] -> oxalate [extracellular space] + 2 sulfate [cytosol]
   Genes: 100760402 or 103159861 or 100762932

1120. sulfate transport via sodium symport (SO4t4_2)
   2 sodium [extracellular space] + sulfate [extracellular space] <-> 2 sodium [cytosol] + sulfate [cytosol]
   Genes: 100771284

1121. Active transport (r1162)
   h2o [cytosol] + atp c10h12n5o13p3 [cytosol] + sulfate [cytosol] -> H+ [cytosol] + adp c10h12n5o10p2 [cytosol] + phosphate [cytosol] + sulfate [extracellular space]

1122. HMR_7700 (SO4t4_3)
   3 sodium [extracellular space] + sulfate [extracellular space] -> 3 sodium [cytosol] + sulfate [cytosol]
   Genes: 100757983 or 100771284

1123. Zinc (Zn2+)-Iron (Fe2+) Permease (Zip), Tcdb:2.A.53.2.2 (r2439)
   bicarbonate [cytosol] + sulfate [extracellular space] -> bicarbonate [extracellular space] + sulfate [cytosol]
   Genes: 103159861

1124. prostaglandin uniport (PROSTGF2t)
   prostaglandin f2alpha [extracellular space] <-> prostaglandin f2alpha [cytosol]
   Genes: 100761164 or 100763203

1125. Glycoside-Pentoside-Hexuronide (Gph):Cation Symporter Tcdb:2.A.28.1.1 (r1163)
   glycocholate [extracellular space] + sodium [extracellular space] -> glycocholate [cytosol] + sodium [cytosol]
   Genes: 100756998

1126. HMR 6989 (HMR_6989)
   iodide [extracellular space] + sodium [extracellular space] -> iodide [cytosol] + sodium [cytosol]
   Genes: 100753604

1127. Iodide uniport (It)
   iodide [extracellular space] <-> iodide [cytosol]
   Genes: 100773217

1128. Na+ / iodide cotransport (NAIt)
   iodide [extracellular space] + 2 sodium [extracellular space] <-> iodide [cytosol] + 2 sodium [cytosol]
   Genes: 100753604

1129. chloride transport via hydroxide countertransport (2:1) (CLOHtex2)
   2 chloride [extracellular space] + hydroxide ion ho [cytosol] -> 2 chloride [cytosol] + hydroxide ion ho [extracellular space]
   Genes: 100760402 or 100760402 or 100760402

1130. Transport of Trans-4-Coumarate, Extracellular (T4HCINNMte)
   4-Coumarate [cytosol] + hydroxide ion ho [extracellular space] <-> 4-Coumarate [extracellular space] + hydroxide ion ho [cytosol]
   Genes: 100769171

1131. tetrahydrofolate transport via anion exchange (THFt2)
   hydroxide ion ho [cytosol] + 5,6,7,8-tetrahydrofolate [extracellular space] <-> hydroxide ion ho [extracellular space] + 5,6,7,8-tetrahydrofolate [cytosol]
   Genes: 100689407

1132. Thiamine monophosphate transport in via anion antiport (THMMPt4)
   hydroxide ion ho [cytosol] + thiamin monophosphate [extracellular space] <-> hydroxide ion ho [extracellular space] + thiamin monophosphate [cytosol]
   Genes: 100763232 or 100757463 or 100689407

1133. Thiamine triphosphate transport in via anion antiport (THMTPt)
   3 hydroxide ion ho [extracellular space] + thiamin triphosphate c12h16n4o10p3s [cytosol] -> 3 hydroxide ion ho [cytosol] + thiamin triphosphate c12h16n4o10p3s [extracellular space]
   Genes: 100763232 or 100757463 or 100689407

1134. Carnitine Transport by Atb0 (CRNATBtc)
   chloride [extracellular space] + l-carnitine [extracellular space] + 2 sodium [extracellular space] -> chloride [cytosol] + l-carnitine [cytosol] + 2 sodium [cytosol]
   Genes: 100751194

1135. L-carnitine reversible transport (CRNt)
   l-carnitine [extracellular space] + sodium [cytosol] <-> l-carnitine [cytosol] + sodium [extracellular space]
   Genes: 100755796

1136. L-carnitine outward transport (H+ antiport) (CRNtHa)
   l-carnitine [cytosol] + H+ [extracellular space] -> l-carnitine [extracellular space] + H+ [cytosol]
   Genes: 100762019

1137. L-carnitine inward transport by Na+ symport (CRNtuNa)
   l-carnitine [extracellular space] + sodium [extracellular space] -> l-carnitine [cytosol] + sodium [cytosol]
   Genes: 100755796 or 100762019

1138. HMR 9602 (HMR_9602)
   beta-alanine [extracellular space] + 2 chloride [extracellular space] + 3 sodium [extracellular space] -> beta-alanine [cytosol] + 2 chloride [cytosol] + 3 sodium [cytosol]
   Genes: 100752445

1139. B-alanine secretion via secretory vesicle (ATP driven) (BALAVECSEC)
   3 beta-alanine [cytosol] + atp c10h12n5o13p3 [cytosol] + h2o [cytosol] -> adp c10h12n5o10p2 [cytosol] + 3 beta-alanine [extracellular space] + H+ [cytosol] + phosphate [cytosol]
   Genes: 100760747

1140. Amino acid transporter ATB0+ Facilitated diffusion (r0899)
   beta-alanine [cytosol] <-> beta-alanine [extracellular space]

1141. transport of beta alanine into the intestinal cells by beta transport system (BALABETAtc)
   beta-alanine [extracellular space] + chloride [extracellular space] + 2 sodium [extracellular space] -> beta-alanine [cytosol] + chloride [cytosol] + 2 sodium [cytosol]
   Genes: 100765478

1142. HMR 9603 (HMR_9603)
   2 chloride [extracellular space] + glycine betaine [extracellular space] + 3 sodium [extracellular space] -> 2 chloride [cytosol] + glycine betaine [cytosol] + 3 sodium [cytosol]
   Genes: 100752445

1143. Betaine transport (sodium symport) (1:1) (GLYBt4_2_r)
   glycine betaine [extracellular space] + sodium [extracellular space] <-> glycine betaine [cytosol] + sodium [cytosol]
   Genes: 100755796

1144. HMR 9613 (HMR_9613)
   4-aminobutanoate [extracellular space] + chloride [extracellular space] + 2 sodium [extracellular space] -> 4-aminobutanoate [cytosol] + chloride [cytosol] + 2 sodium [cytosol]
   Genes: 100752749 or 100752493 or 100760370

1145. Na+-Cl- cotransport (NCCt)
   chloride [extracellular space] + sodium [extracellular space] -> chloride [cytosol] + sodium [cytosol]
   Genes: 100758081

1146. transport of taurine into the intestinal cells by beta transport system (TAUBETAtc)
   chloride [extracellular space] + 2 sodium [extracellular space] + taurine c2h7no3s [extracellular space] -> chloride [cytosol] + 2 sodium [cytosol] + taurine c2h7no3s [cytosol]
   Genes: 100765478

1147. taurine transport (sodium symport) (2:1) (TAURt4_2_r)
   2 sodium [extracellular space] + taurine c2h7no3s [extracellular space] <-> 2 sodium [cytosol] + taurine c2h7no3s [cytosol]
   Genes: 100765478

1148. Neurotransmitter:Sodium Symporter (Nss) Tcdb:2.A.22.3.3 (r1540)
   chloride [extracellular space] + sodium [extracellular space] + taurine c2h7no3s [extracellular space] -> chloride [cytosol] + sodium [cytosol] + taurine c2h7no3s [cytosol]
   Genes: 100765478

1149. transport of L-OH-Proline by the apical IMINO amino acid transporters in kidney and intestine (4OHPROIMINOtc)
   trans 4 hydroxy l proline c5h9no3 [extracellular space] + chloride [extracellular space] + 2 sodium [extracellular space] -> trans 4 hydroxy l proline c5h9no3 [cytosol] + chloride [cytosol] + 2 sodium [cytosol]
   Genes: 100760123 and 100772257

1150. exit of hydroxy-proline across the basolateral surface of enterocytes (4HPROLTASCT1)
   trans 4 hydroxy l proline c5h9no3 [cytosol] + sodium [extracellular space] <-> trans 4 hydroxy l proline c5h9no3 [extracellular space] + sodium [cytosol]
   Genes: 100689351

1151. Transport of trans-4-hydroxy-L-proline (4HPRO_LTte)
   trans 4 hydroxy l proline c5h9no3 [extracellular space] <-> trans 4 hydroxy l proline c5h9no3 [mitochondrion]

1152. Norepinephrine uniport (NRPPHRtu)
   norepinephrine [extracellular space] <-> norepinephrine [cytosol]
   Genes: 100763775 or 100761164

1153. Noradrenaline secretion via secretory vesicle (ATP driven) (NRPPHRVESSEC)
   2 atp c10h12n5o13p3 [cytosol] + 2 h2o [cytosol] + 3 norepinephrine [cytosol] -> 2 adp c10h12n5o10p2 [cytosol] + 2 H+ [cytosol] + 3 norepinephrine [extracellular space] + 2 phosphate [cytosol]
   Genes: 100755842 or 100774860

1154. Formate/Lactate extracellular transport (r2117)
   formate [extracellular space] + (s)-lactate [cytosol] <-> formate [cytosol] + (s)-lactate [extracellular space]
   Genes: 100775004

1155. Formate/Butyrate extracellular transport (r2118)
   butyrate (n-c4:0) [cytosol] + formate [extracellular space] <-> butyrate (n-c4:0) [extracellular space] + formate [cytosol]
   Genes: 100775004

1156. butyrate transport by SMCT1 (BUTSMCT1)
   butyrate (n-c4:0) [extracellular space] + sodium [extracellular space] <-> butyrate (n-c4:0) [cytosol] + sodium [cytosol]
   Genes: 100773217

1157. Butyrate transport via proton symport, reversible (BUTt2r)
   butyrate (n-c4:0) [extracellular space] + H+ [extracellular space] <-> butyrate (n-c4:0) [cytosol] + H+ [cytosol]
   Genes: 100775004

1158. Major Facilitator(MFS) TCDB:2.A.1.13.1 (r2098)
   butyrate (n-c4:0) [cytosol] + pyruvate [extracellular space] <-> butyrate (n-c4:0) [extracellular space] + pyruvate [cytosol]
   Genes: 100775004

1159. 2-oxoglutarate/Butyrate extracellular transport (r2106)
   2-oxoglutarate [extracellular space] + butyrate (n-c4:0) [cytosol] <-> 2-oxoglutarate [cytosol] + butyrate (n-c4:0) [extracellular space]
   Genes: 100775004

1160. 2-oxoglutarate/Lactate extracellular transport (r2105)
   2-oxoglutarate [extracellular space] + (s)-lactate [cytosol] <-> 2-oxoglutarate [cytosol] + (s)-lactate [extracellular space]
   Genes: 100775004

1161. 2-oxoglutarate/retinoate extracellular transport (r2107)
   2-oxoglutarate [extracellular space] + retinoate [cytosol] <-> 2-oxoglutarate [cytosol] + retinoate [extracellular space]
   Genes: 100775004

1162. Formate/retinoate extracellular transport (r2119)
   formate [extracellular space] + retinoate [cytosol] <-> formate [cytosol] + retinoate [extracellular space]
   Genes: 100775004

1163. Formate/3-hydroxybutyrate extracellular transport (r2120)
   (r)-3-hydroxybutanoate [cytosol] + formate [extracellular space] <-> (r)-3-hydroxybutanoate [extracellular space] + formate [cytosol]
   Genes: 100775004

1164. Major Facilitator(MFS) TCDB:2.A.1.13.1 (r2124)
   (r)-3-hydroxybutanoate [cytosol] + propionate (n-c3:0) [extracellular space] <-> propionate (n-c3:0) [cytosol] + (r)-3-hydroxybutanoate [extracellular space]
   Genes: 100775004

1165. 3-hydroxybutyrate/lactate extracellular transport (r2129)
   (r)-3-hydroxybutanoate [cytosol] + (s)-lactate [extracellular space] <-> (r)-3-hydroxybutanoate [extracellular space] + (s)-lactate [cytosol]
   Genes: 100775004

1166. Butyrate/3-hydroxybutyrate extracellular transport (r2131)
   (r)-3-hydroxybutanoate [cytosol] + butyrate (n-c4:0) [extracellular space] <-> (r)-3-hydroxybutanoate [extracellular space] + butyrate (n-c4:0) [cytosol]
   Genes: 100775004

1167. 3-hydroxybutyrate/retinoate extracellular transport (r2132)
   (r)-3-hydroxybutanoate [cytosol] + retinoate [extracellular space] <-> (r)-3-hydroxybutanoate [extracellular space] + retinoate [cytosol]
   Genes: 100775004

1168. Major Facilitator(MFS) TCDB:2.A.1.13.1 (r2123)
   retinoate [cytosol] + propionate (n-c3:0) [extracellular space] <-> propionate (n-c3:0) [cytosol] + retinoate [extracellular space]
   Genes: 100775004

1169. Propionate Transport by Smct1 (PPASMCT1)
   sodium [extracellular space] + propionate (n-c3:0) [extracellular space] <-> sodium [cytosol] + propionate (n-c3:0) [cytosol]
   Genes: 100773217

1170. Major Facilitator(MFS) TCDB:2.A.1.13.1 (r2096)
   propionate (n-c3:0) [cytosol] + pyruvate [extracellular space] <-> pyruvate [cytosol] + propionate (n-c3:0) [extracellular space]
   Genes: 100775004

1171. Major Facilitator(MFS) TCDB:2.A.1.13.1 (r2121)
   (s)-lactate [cytosol] + propionate (n-c3:0) [extracellular space] <-> propionate (n-c3:0) [cytosol] + (s)-lactate [extracellular space]
   Genes: 100775004

1172. Transport of 15-Keto-Prostaglandin F2A, Lactate Antiport (15KPROSTGF2t)
   15-keto-prostaglandin f2a [cytosol] + (s)-lactate [extracellular space] <-> 15-keto-prostaglandin f2a [extracellular space] + (s)-lactate [cytosol]
   Genes: 100757367

1173. HMR 9622 (HMR_9622)
   (s)-lactate [cytosol] + urate c5h4n4o3 [extracellular space] -> (s)-lactate [extracellular space] + urate c5h4n4o3 [cytosol]
   Genes: 100756772

1174. L-lactate reversible transport via proton symport (L_LACt2r)
   H+ [extracellular space] + (s)-lactate [extracellular space] <-> H+ [cytosol] + (s)-lactate [cytosol]
   Genes: 100768407 or 100756769 or 100775004 or 100772122 or 100689246

1175. L-lactate reversible transport via sodium symport (L_LACt4r)
   (s)-lactate [extracellular space] + sodium [extracellular space] <-> (s)-lactate [cytosol] + sodium [cytosol]
   Genes: 100773217

1176. L-lactate reversible transport via sodium symport (L_LACt4r_2)
   (s)-lactate [extracellular space] + 2 sodium [extracellular space] <-> (s)-lactate [cytosol] + 2 sodium [cytosol]
   Genes: 100773217 or 100760313

1177. Major Facilitator(MFS) TCDB:2.A.1.13.1 (r2097)
   (s)-lactate [cytosol] + pyruvate [extracellular space] <-> (s)-lactate [extracellular space] + pyruvate [cytosol]
   Genes: 100775004

1178. Butyrate/Acetoacetate extracellular transport (r2127)
   butyrate (n-c4:0) [cytosol] + (s)-lactate [extracellular space] <-> butyrate (n-c4:0) [extracellular space] + (s)-lactate [cytosol]
   Genes: 100775004

1179. Major Facilitator(MFS) TCDB:2.A.1.13.1 (r2122)
   butyrate (n-c4:0) [cytosol] + propionate (n-c3:0) [extracellular space] <-> propionate (n-c3:0) [cytosol] + butyrate (n-c4:0) [extracellular space]
   Genes: 100775004

1180. Butyrate/retinoate extracellular transport (r2130)
   butyrate (n-c4:0) [extracellular space] + retinoate [cytosol] <-> butyrate (n-c4:0) [cytosol] + retinoate [extracellular space]
   Genes: 100775004

1181. Lactate/retinoate extracellular transport (r2128)
   (s)-lactate [extracellular space] + retinoate [cytosol] <-> (s)-lactate [cytosol] + retinoate [extracellular space]
   Genes: 100775004

1182. urate export from cytosol (URATEt)
   urate c5h4n4o3 [cytosol] -> urate c5h4n4o3 [extracellular space]
   Genes: 100754527

1183. ATP-binding Cassette (ABC) TCDB:3.A.1.208.7 (r1536)
   h2o [cytosol] + atp c10h12n5o13p3 [cytosol] + urate c5h4n4o3 [cytosol] -> H+ [cytosol] + adp c10h12n5o10p2 [cytosol] + phosphate [cytosol] + urate c5h4n4o3 [extracellular space]
   Genes: 100766754

1184. Transport of 5-oxoprolinate (5OXPROt)
   5-oxoproline [extracellular space] + 2 sodium [extracellular space] <-> 5-oxoproline [cytosol] + 2 sodium [cytosol]

1185. hydroxylated testosterone transport (6HTSTSTERONEte)
   6 beta hydroxy testosterone [cytosol] <-> 6 beta hydroxy testosterone [extracellular space]

1186. Transport of 7-Ketolithocholate, Active Transport (7KILTCHOLATP)
   7-ketolithocholate [cytosol] + atp c10h12n5o13p3 [cytosol] + h2o [cytosol] -> 7-ketolithocholate [extracellular space] + adp c10h12n5o10p2 [cytosol] + H+ [cytosol] + phosphate [cytosol]
   Genes: 100762480 or 100767558 or 100689220

1187. Transport of 7-Ketolithocholate, Sodium Symport (7KILTCHOLt)
   7-ketolithocholate [cytosol] + sodium [cytosol] <-> 7-ketolithocholate [extracellular space] + sodium [extracellular space]
   Genes: 100756998 or 100689396

1188. acetaldehyde reversible transport (ACALDt)
   acetaldehyde [extracellular space] <-> acetaldehyde [cytosol]

1189. acetyl-coa transport (ACCOAgt)
   acetyl-coa [cytosol] <-> acetyl-coa [Golgi apparatus]
   Genes: 100756415

1190. acetone transport via proton symport (ACETONEt2)
   Acetone [extracellular space] + H+ [extracellular space] <-> Acetone [cytosol] + H+ [cytosol]
   Genes: 100775004 or 100772122 or 100768407

1191. blood group intracellular transport (ACGALFUCGALACGALFUC12GAL14ACGLCGALGLUSIDEte)
   type iiia glycolipid [extracellular space] <-> type iiia glycolipid [cytosol]

1192. blood group intracellular transport (ACGALFUCGALACGALFUCGALACGLCGAL14ACGLCGALGLUSIDEte)
   type iiiab [extracellular space] <-> type iiiab [cytosol]

1193. blood group intracellular transport (ACNACNGAL14ACGLCGALGLUSIDEte)
   3',8'-ld1 [extracellular space] <-> 3',8'-ld1 [cytosol]

1194. blood group intracellular transport (ACNGALACGLCGAL14ACGLCGALGLUSIDEte)
   vi3neuac-nlc6cer [extracellular space] <-> vi3neuac-nlc6cer [cytosol]

1195. Diffusion of N(2)-Acetyl-L-Ornithine (ACORNt)
   n2-acetyl-l-ornithine [cytosol] <-> n2-acetyl-l-ornithine [extracellular space]

1196. Transport of O-Acetylcarnitine (ACRNte)
   o acetylcarnitine c9h17no4 [cytosol] + sodium [cytosol] <-> o-acetylcarnitine [extracellular space] + sodium [extracellular space]
   Genes: 100755796

1197. adenine reversible transport, cytosol (ADEt)
   adenine [extracellular space] <-> adenine [cytosol]
   Genes: 100761966 or 100754792

1198. Adenosine Transport Cnt3 (ADNCNT3tc)
   adenosine [extracellular space] + H+ [extracellular space] <-> adenosine [cytosol] + H+ [cytosol]
   Genes: 100758335 or 100758998

1199. adenosine facilated transport in cytosol (ADNt)
   adenosine [extracellular space] <-> adenosine [cytosol]
   Genes: 100761966 or 100754792

1200. adenosine transport (Na/Adn cotransport) (ADNt4)
   adenosine [extracellular space] + sodium [extracellular space] -> adenosine [cytosol] + sodium [cytosol]
   Genes: 100751684 or 100774101 or 100758335

1201. adenosine transport (1:2 Na/Adn cotransport) (ADNt5)
   adenosine [extracellular space] + 2 sodium [extracellular space] -> adenosine [cytosol] + 2 sodium [cytosol]
   Genes: 100758335

1202. ADPribose transport (ADPRIBt)
   adpribose c15h21n5o14p2 [extracellular space] -> adpribose c15h21n5o14p2 [cytosol]
   Genes: 100773187

1203. Adrenaline secretion via secretory vesicle (ATP driven) (ADRNLPVESSEC)
   3 adrenaline [cytosol] + 2 atp c10h12n5o13p3 [cytosol] + 2 h2o [cytosol] -> 2 adp c10h12n5o10p2 [cytosol] + 3 adrenaline [extracellular space] + 2 H+ [cytosol] + 2 phosphate [cytosol]
   Genes: 100755842 or 100774860

1204. xenobiotic transport (AFLATOXINte)
   aflatoxin c [extracellular space] <-> aflatoxin c [cytosol]

1205. Transport of 5-amino-1-(5-phospho-D-ribosyl)imidazole-4-carboxamide(2-) (AICARte)
   5-amino-1-(5-phospho-d-ribosyl)imidazole-4-carboxamide [extracellular space] <-> 5-amino-1-(5-phospho-d-ribosyl)imidazole-4-carboxamide [cytosol]

1206. aldosterone transport (ALDSTRNte)
   aldstrn c [cytosol] <-> aldstrn c [extracellular space]
   Genes: 100682536

1207. Transport of 5Alpha-Androstane-3, 17-Dione, Extracellular (ANDRSTANDRte)
   5alpha-androstane-3,17-dione [cytosol] + atp c10h12n5o13p3 [cytosol] + h2o [cytosol] -> adp c10h12n5o10p2 [cytosol] + 5alpha-androstane-3,17-dione [extracellular space] + H+ [cytosol] + phosphate [cytosol]
   Genes: 100682536

1208. Transport of Androst-4-Ene-3, 17-Dione, Extracellular (ANDRSTNDNte)
   androst-4-ene-3,17-dione [cytosol] + atp c10h12n5o13p3 [cytosol] + h2o [cytosol] -> adp c10h12n5o10p2 [cytosol] + androst-4-ene-3,17-dione [extracellular space] + H+ [cytosol] + phosphate [cytosol]
   Genes: 100682536

1209. glucuronidated compound transport (ANDRSTRNGLCte)
   androsterone glucuronide [cytosol] + atp c10h12n5o13p3 [cytosol] + h2o [cytosol] -> adp c10h12n5o10p2 [cytosol] + androsterone glucuronide [extracellular space] + H+ [cytosol] + phosphate [cytosol]
   Genes: 100689208 or 100689220 or 100767558

1210. androsterone transport (ANDRSTRNte)
   androsterone [extracellular space] <-> androsterone [cytosol]
   Genes: 100750556

1211. Transport of anthranilate (ANTHte)
   anthranilate [extracellular space] <-> anthranilate [cytosol]

1212. xenobiotic transport (ANTIPYRENEte)
   antipyrene c [extracellular space] <-> antipyrene c [cytosol]

1213. xenobiotic transport (APNNOXte)
   alpha-pinene-oxide [extracellular space] <-> alpha-pinene-oxide [cytosol]

1214. xenobiotic transport (APPNNte)
   (+)-alpha-pinene [extracellular space] <-> (+)-alpha-pinene [cytosol]

1215. Aquacob(III)alamin uptake (AQCOBALt)
   aquacob(iii)alamin [extracellular space] -> aquacob(iii)alamin [cytosol]
   Genes: 100773236

1216. L-arabinoase extracellular transport (ARAB_Lt)
   l-arabinose [extracellular space] <-> l-arabinose [cytosol]
   Genes: 100753506

1217. L-ascorbate transport via facilitated diffusion (ASCBt)
   l-ascorbate [extracellular space] <-> l-ascorbate [cytosol]

1218. L-ascorbate transport via proton symport (ASCBt4)
   l-ascorbate [extracellular space] + sodium [extracellular space] <-> l-ascorbate [cytosol] + sodium [cytosol]
   Genes: 100761922 or 100757803

1219. L-ascorbate transport via proton symport (1:2 ascb/na ratio) (ASCBt5)
   l-ascorbate [extracellular space] + 2 sodium [extracellular space] <-> l-ascorbate [cytosol] + 2 sodium [cytosol]
   Genes: 100757803 or 100761922 or 100762656

1220. Biotin reversible transport via proton symport (BTNt2)
   biotin [extracellular space] + H+ [extracellular space] <-> biotin [cytosol] + H+ [cytosol]
   Genes: 100775004

1221. biotin reversible transport via sodium symport (BTNt3)
   biotin [extracellular space] + sodium [extracellular space] <-> biotin [cytosol] + sodium [cytosol]

1222. Biotin transport via sodium symport (BTNt3i)
   atp c10h12n5o13p3 [cytosol] + biotin [extracellular space] + h2o [cytosol] + 2 sodium [extracellular space] -> adp c10h12n5o10p2 [cytosol] + biotin [cytosol] + H+ [cytosol] + 2 sodium [cytosol] + phosphate [cytosol]
   Genes: 100765026

1223. Biotin Uptake (Antiport) (BTNt4i)
   biotin [extracellular space] + H+ [cytosol] -> biotin [cytosol] + H+ [extracellular space]
   Genes: 100757463

1224. beta-Tocopherol (Vit. E) transport (BVITEt)
   beta-tocopherol [extracellular space] -> beta-tocopherol [cytosol]
   Genes: 100761226 or 100736552 or 100689399

1225. Transport of 5Alpha-Pregnane-3, 20-Dione, Extracellular (C03681te)
   5alpha-pregnane-3,20-dione [cytosol] + atp c10h12n5o13p3 [cytosol] + h2o [cytosol] -> 5alpha-pregnane-3,20-dione [extracellular space] + adp c10h12n5o10p2 [cytosol] + H+ [cytosol] + phosphate [cytosol]
   Genes: 100682536

1226. Transport of Deoxycholate (C04483t1)
   atp c10h12n5o13p3 [cytosol] + deoxycholate [cytosol] + h2o [cytosol] -> adp c10h12n5o10p2 [cytosol] + deoxycholate [extracellular space] + H+ [cytosol] + phosphate [cytosol]
   Genes: 100762480 or 100767558 or 100689220

1227. Transport of 2-Methoxyestrone, Extracellular (C05299te)
   2-methoxyestrone [cytosol] + atp c10h12n5o13p3 [cytosol] + h2o [cytosol] -> 2-methoxyestrone [extracellular space] + adp c10h12n5o10p2 [cytosol] + H+ [cytosol] + phosphate [cytosol]
   Genes: 100682536

1228. Transport of 2-Hydroxyestradiol-17Beta, Extracellular (C05301te)
   2-hydroxyestradiol-17beta [cytosol] + atp c10h12n5o13p3 [cytosol] + h2o [cytosol] -> 2-hydroxyestradiol-17beta [extracellular space] + adp c10h12n5o10p2 [cytosol] + H+ [cytosol] + phosphate [cytosol]
   Genes: 100682536

1229. Transport of 2-Methoxyestradiol-17Beta, Extracellular (C05302te)
   2-methoxyestradiol-17beta [cytosol] + atp c10h12n5o13p3 [cytosol] + h2o [cytosol] -> 2-methoxyestradiol-17beta [extracellular space] + adp c10h12n5o10p2 [cytosol] + H+ [cytosol] + phosphate [cytosol]
   Genes: 100682536

1230. Transport of Taurodeoxycholate (C05463t1)
   atp c10h12n5o13p3 [cytosol] + h2o [cytosol] + taurodeoxycholate [cytosol] -> adp c10h12n5o10p2 [cytosol] + H+ [cytosol] + phosphate [cytosol] + taurodeoxycholate [extracellular space]
   Genes: 100762480 or 100767558 or 100689220

1231. Facilitated Diffusion Through Uniport Oct2 into Extracellular Space (C09642te)
   (-)-salsolinol [cytosol] <-> (-)-salsolinol [extracellular space]
   Genes: 100761164

1232. Glucuronidated bile acid excretion (CA-24G) (CA24Gte)
   atp c10h12n5o13p3 [cytosol] + cholic acid-24glucuronide, ca-24g [cytosol] + h2o [cytosol] -> adp c10h12n5o10p2 [cytosol] + cholic acid-24glucuronide, ca-24g [extracellular space] + H+ [cytosol] + phosphate [cytosol]
   Genes: 100767558 or 100767558 or 100767558 or 100689220 or 100761503

1233. cAMP transport (ATP-dependent) (CAMPt)
   atp c10h12n5o13p3 [cytosol] + camp c10h11n5o6p [cytosol] + h2o [cytosol] -> adp c10h12n5o10p2 [cytosol] + camp c10h11n5o6p [extracellular space] + H+ [cytosol] + phosphate [cytosol]
   Genes: 100766754 or 100774121

1234. beta-carotene transport via diffusion (CAROtr)
   beta-carotene [extracellular space] <-> beta-carotene [cytosol]

1235. xenobiotic transport (CARVEOLte)
   (-)-trans-carveol [extracellular space] <-> (-)-trans-carveol [cytosol]

1236. Transport of N-carbamoyl-L-aspartate (CBASPte)
   n-carbamoyl-l-aspartate [extracellular space] <-> n-carbamoyl-l-aspartate [cytosol]

1237. Transport of Adenosylcobalamin into the Intestine (CBLtle)
   adenosylcobalamin [extracellular space] -> adenosylcobalamin [cytosol]
   Genes: 100756309 and 100774474

1238. Glucuronidated bile acid excretion (CDCA-24G) (CDCA24Gte)
   atp c10h12n5o13p3 [cytosol] + chenodeoxycholic acid-24glucuronide, cdca-24g [cytosol] + h2o [cytosol] -> adp c10h12n5o10p2 [cytosol] + chenodeoxycholic acid-24glucuronide, cdca-24g [extracellular space] + H+ [cytosol] + phosphate [cytosol]
   Genes: 100767558 or 100762480 or 100689220 or 100761503

1239. Glucuronidated bile acid excretion (CDCA-3G) (CDCA3Gte)
   atp c10h12n5o13p3 [cytosol] + chenodeoxycholic acid-3glucuronide, cdca-3g [cytosol] + h2o [cytosol] -> adp c10h12n5o10p2 [cytosol] + chenodeoxycholic acid-3glucuronide, cdca-3g [extracellular space] + H+ [cytosol] + phosphate [cytosol]
   Genes: 100767558 or 100762480 or 100689220 or 100761503

1240. Transport of 17Alpha-Hydroxypregnenolone Sulfate, Extracellular (CE1352te)
   17alpha-hydroxypregnenolone sulfate [cytosol] + atp c10h12n5o13p3 [cytosol] + h2o [cytosol] -> 17alpha-hydroxypregnenolone sulfate [extracellular space] + adp c10h12n5o10p2 [cytosol] + H+ [cytosol] + phosphate [cytosol]
   Genes: 100682536

1241. Transport (ATP-Dependent) into Extracellular Space (CE1447te)
   11-Dehydro-thromboxane B2 [cytosol] + atp c10h12n5o13p3 [cytosol] + h2o [cytosol] -> 11-Dehydro-thromboxane B2 [extracellular space] + adp c10h12n5o10p2 [cytosol] + H+ [cytosol] + phosphate [cytosol]
   Genes: 100766754 or 100689208

1242. Transport of 5Alpha-Androstane-3Alpha, 17Beta-Diol, Extracellular (CE2209te)
   5alpha-androstane-3alpha,17beta-diol [cytosol] + atp c10h12n5o13p3 [cytosol] + h2o [cytosol] -> 5alpha-androstane-3alpha,17beta-diol [extracellular space] + adp c10h12n5o10p2 [cytosol] + H+ [cytosol] + phosphate [cytosol]
   Genes: 100682536

1243. Transport of Allopregnanolone, Extracellular (CE2211te)
   allopregnanolone [cytosol] + atp c10h12n5o13p3 [cytosol] + h2o [cytosol] -> allopregnanolone [extracellular space] + adp c10h12n5o10p2 [cytosol] + H+ [cytosol] + phosphate [cytosol]
   Genes: 100682536

1244. Transport of 11-Cis-Eicosenoate, Active (CE2510ABCt)
   11-cis-eicosenoate [extracellular space] + atp c10h12n5o13p3 [cytosol] + h2o [cytosol] -> 11-cis-eicosenoate [cytosol] + adp c10h12n5o10p2 [cytosol] + H+ [cytosol] + phosphate [cytosol]
   Genes: 100774950 or 100754190 or 100752129 or 100765865 or 100765567 or 100774029

1245. HMR 0292 (HMR_0292)
   11-cis-eicosenoate [extracellular space] <-> 11-cis-eicosenoate [cytosol]
   Genes: 100774029 or 100761139 or 100774950 or 100765055 or 100752129 or 100754451 or 100769104 or 100752143 or 100762553 or 100765865 or 100767370 or 100760812 or 100761683 or 100761969

1246. Transport by Ent1/Ent2 into Extracellular Space (CE2705t)
   7,8-dihydrobiopterin [extracellular space] <-> 7,8-dihydrobiopterin [cytosol]
   Genes: 100761966 or 100754792

1247. Transport by Pmat Transporter into Extracellular Space (CE4890te)
   n-methylsalsolinol [cytosol] + H+ [cytosol] <-> n-methylsalsolinol [extracellular space] + H+ [extracellular space]

1248. Facilitated Diffusion Through Uniport Oct2 into Extracellular Space (CE4890te2)
   n-methylsalsolinol [cytosol] <-> n-methylsalsolinol [extracellular space]
   Genes: 100761164

1249. Transport of 5-S-Glutathionyl-Dopamine (CE5025t)
   5-s-glutathionyl-dopamine [cytosol] + atp c10h12n5o13p3 [cytosol] + h2o [cytosol] -> 5-s-glutathionyl-dopamine [extracellular space] + adp c10h12n5o10p2 [cytosol] + H+ [cytosol] + phosphate [cytosol]
   Genes: 100756078 or 100689208

1250. Transport of 5-S-Glutathionyl-L-Dopa (CE5026t)
   5-s-glutathionyl-l-dopa [cytosol] + atp c10h12n5o13p3 [cytosol] + h2o [cytosol] -> 5-s-glutathionyl-l-dopa [extracellular space] + adp c10h12n5o10p2 [cytosol] + H+ [cytosol] + phosphate [cytosol]
   Genes: 100756078 or 100689208

1251. Transport of 21-Hydroxyallopregnanolone, Extracellular (CE5072te)
   21-hydroxyallopregnanolone [cytosol] + atp c10h12n5o13p3 [cytosol] + h2o [cytosol] -> 21-hydroxyallopregnanolone [extracellular space] + adp c10h12n5o10p2 [cytosol] + H+ [cytosol] + phosphate [cytosol]
   Genes: 100682536

1252. 5-Methoxytryptophol Transport, Cytosol (CE6205te)
   5-methoxytryptophol [cytosol] <-> 5-methoxytryptophol [extracellular space]
   Genes: 100756399 or 100755815

1253. Transport of 5, 12, 20-Trihete, Active Transport (CE6247t)
   atp c10h12n5o13p3 [cytosol] + h2o [cytosol] + 5,12,20-trihete [cytosol] -> adp c10h12n5o10p2 [cytosol] + H+ [cytosol] + phosphate [cytosol] + 5,12,20-trihete [extracellular space]

1254. Transport (ATP-Dependent) into Extracellular Space (CE7085te)
   5-hepe; 5-hydroxyeicosapentaenoate [cytosol] + atp c10h12n5o13p3 [cytosol] + h2o [cytosol] -> (+-)-5-hydroxy-6e,8z,11z,14z,17z-eicosapentaenoic acid [extracellular space] + adp c10h12n5o10p2 [cytosol] + H+ [cytosol] + phosphate [cytosol]
   Genes: 100766754 or 100689208

1255. Transport (ATP-Dependent) into Extracellular Space (CE7090te)
   18r-hepe [cytosol] + atp c10h12n5o13p3 [cytosol] + h2o [cytosol] -> 18r-hydroxy-5z,8z,11z,14z,16e-eicosapentaenoic acid [extracellular space] + adp c10h12n5o10p2 [cytosol] + H+ [cytosol] + phosphate [cytosol]
   Genes: 100766754 or 100689208

1256. Cys-Gly transport in via proton symport (CGLYt3_2)
   cys gly c5h10n2o3s [extracellular space] + 2 H+ [extracellular space] -> cys gly c5h10n2o3s [cytosol] + 2 H+ [cytosol]
   Genes: 100766001

1257. cGMP transport (ATP-dependent) (CGMPt)
   3',5'-cyclic gmp [cytosol] + atp c10h12n5o13p3 [cytosol] + h2o [cytosol] -> 3',5'-cyclic gmp [extracellular space] + adp c10h12n5o10p2 [cytosol] + H+ [cytosol] + phosphate [cytosol]
   Genes: 100766754 or 100774121

1258. hydrolysis of cholesterol ester by cholesterol esterase (CHOLESTle), EC 3.1.1.13
   h2o + cholesterol ester -> rtotal c + chsterol c + H+  (extracellular space)
   Genes: 100759060

1259. RTOTAL transport (RTOTALt)
   rtotal c [extracellular space] <-> rtotal c [cytosol]

1260. uptake of Rtotal by enterocytes (RTOTALFATPc)
   rtotal c [extracellular space] + atp c10h12n5o13p3 [cytosol] + CoA [cytosol] -> rtotalcoa c [cytosol] + amp c10h12n5o7p [cytosol] + diphosphate [cytosol]
   Genes: 100765865

1261. CHOLESTTDe vesicular transport (CHOLESTTDe)
   chsterol c [cytosol] <-> chsterol c [extracellular space]

1262. cholesterol efflux (ATP depedent) (CHSTEROLt)
   atp c10h12n5o13p3 [cytosol] + chsterol c [cytosol] + h2o [cytosol] -> adp c10h12n5o10p2 [cytosol] + chsterol c [extracellular space] + H+ [cytosol] + phosphate [cytosol]
   Genes: 100761226 or (100761230 and 100765601)

1263. citrate transport via sodium symport (CITt4_2)
   citrate [extracellular space] + 2 sodium [extracellular space] <-> citrate [cytosol] + 2 sodium [cytosol]
   Genes: 100767335

1264. citrate transport via sodium symport (1:3) (CITt4_3)
   citrate [extracellular space] + 3 sodium [extracellular space] <-> citrate [cytosol] + 3 sodium [cytosol]
   Genes: 100767335 or 100750672

1265. citrate transport via sodium symport (CITt4_4)
   citrate [extracellular space] + 4 sodium [extracellular space] <-> citrate [cytosol] + 4 sodium [cytosol]
   Genes: 100754900

1266. Active transport (r1088)
   H+ [extracellular space] + citrate [extracellular space] <-> H+ [cytosol] + citrate [cytosol]

1267. CO2 transporter via diffusion (CO2t)
   co2 [extracellular space] <-> co2 [cytosol]
   Genes: 100773231

1268. Transport of q10 (Coqe)
   ubiquinone-10 [extracellular space] <-> ubiquinone-10 [cytosol]

1269. CO transporter via diffusion (COt)
   carbon monoxide [cytosol] <-> carbon monoxide [extracellular space]

1270. xenobiotic transport (COUMARINte)
   coumarin; 2h-1-benzopyran-2-one [extracellular space] <-> coumarin; 2h-1-benzopyran-2-one [cytosol]
   Genes: 100760145

1271. crmp hs transport (CRMPte)
   ceramide 1-phosphate(2-) [cytosol] <-> ceramide 1-phosphate(2-) [extracellular space]

1272. cortisol transport (CRTSLt)
   crtsl c [extracellular space] <-> cortisole [cytosol]

1273. corticosterone transport (CRTSTRNt)
   corticosterone [extracellular space] <-> corticosterone [cytosol]